# Carbon metabolism - Eubacterium callanderi
KEGG pathway elm01200
Organism: Eubacterium callanderi (Prokaryotes > Bacteria > Clostridia > Eubacterium)
The steps and any description are KEGG's general ones. This genome's genes are matched to them by orthology.
Class: Pathway map

[Glycolysis (Embden-Meyerhof pathway), glucose => pyruvate (module M00001, complete in this genome)]
Step 1: alpha-D-Glucose => alpha-D-Glucose 6-phosphate. ATP + alpha-D-Glucose <=> ADP + alpha-D-Glucose 6-phosphate (R01786, EC 2.7.1.2). Catalysed by glucokinase: ELI_4323.
Step 2: alpha-D-Glucose 6-phosphate <=> D-Fructose 6-phosphate (R13199, EC 5.3.1.9). Catalysed by glucose-6-phosphate isomerase: ELI_1509.
Step 3: D-Fructose 6-phosphate => D-Fructose 1,6-bisphosphate. ATP + D-Fructose 6-phosphate <=> ADP + D-Fructose 1,6-bisphosphate (R00756, EC 2.7.1.11). Catalysed by 6-phosphofructokinase 1: ELI_3072.
Step 4: D-Fructose 1,6-bisphosphate <=> Glycerone phosphate + D-Glyceraldehyde 3-phosphate (R01068, EC 4.1.2.13). Catalysed by fructose-bisphosphate aldolase, class I: ELI_3469; fructose-bisphosphate aldolase, class II: ELI_0764, ELI_2861, ELI_3370, ELI_3929.
Step 5: Glycerone phosphate <=> D-Glyceraldehyde 3-phosphate. D-Glyceraldehyde 3-phosphate <=> Glycerone phosphate (R01015, EC 5.3.1.1). Catalysed by triosephosphate isomerase (TIM): ELI_0663, ELI_2469, ELI_4499.
Step 6: D-Glyceraldehyde 3-phosphate <=> 3-Phospho-D-glyceroyl phosphate. D-Glyceraldehyde 3-phosphate + Orthophosphate + NAD+ <=> 3-Phospho-D-glyceroyl phosphate + NADH + H+ (R01061, EC 1.2.1.12). Catalysed by glyceraldehyde 3-phosphate dehydrogenase (phosphorylating): ELI_0661.
Step 7: 3-Phospho-D-glyceroyl phosphate <=> 3-Phospho-D-glycerate. ATP + 3-Phospho-D-glycerate <=> ADP + 3-Phospho-D-glyceroyl phosphate (R01512, EC 2.7.2.3). Catalysed by phosphoglycerate kinase: ELI_0662.
Step 8: 3-Phospho-D-glycerate <=> 2-Phospho-D-glycerate. 2-Phospho-D-glycerate <=> 3-Phospho-D-glycerate (R01518, EC 5.4.2.11, 5.4.2.12). Catalysed by 2,3-bisphosphoglycerate-dependent phosphoglycerate mutase: ELI_2805; 2,3-bisphosphoglycerate-independent phosphoglycerate mutase: ELI_0664.
Step 9: 2-Phospho-D-glycerate <=> Phosphoenolpyruvate. 2-Phospho-D-glycerate <=> Phosphoenolpyruvate + H2O (R00658, EC 4.2.1.11). Catalysed by enolase 1/2/3: ELI_4394.
Step 10: Phosphoenolpyruvate => Pyruvate. ATP + Pyruvate <=> ADP + Phosphoenolpyruvate (R00200, EC 2.7.1.40). Catalysed by pyruvate kinase: ELI_3071.

[Pentose phosphate pathway, non-oxidative phase, fructose-6P => ribose-5P (module M00007, complete in this genome)]
Step 1: D-Fructose 6-phosphate + D-Glyceraldehyde 3-phosphate <=> D-Erythrose 4-phosphate + D-Xylulose 5-phosphate (R01067, EC 2.2.1.1). Catalysed by transketolase: ELI_3931, ELI_3932, ELI_4107, ELI_4108.
Step 2: D-Erythrose 4-phosphate + D-Fructose 6-phosphate <=> Sedoheptulose 7-phosphate + D-Glyceraldehyde 3-phosphate. Sedoheptulose 7-phosphate + D-Glyceraldehyde 3-phosphate <=> D-Erythrose 4-phosphate + D-Fructose 6-phosphate (R08575, EC 2.2.1.2). Catalysed by transaldolase: ELI_3625.
Step 3: Sedoheptulose 7-phosphate + D-Glyceraldehyde 3-phosphate <=> D-Ribose 5-phosphate + D-Xylulose 5-phosphate (R01641, EC 2.2.1.1). Catalysed by transketolase: ELI_3931, ELI_3932, ELI_4107, ELI_4108.
Step 4: D-Xylulose 5-phosphate <=> D-Ribulose 5-phosphate. D-Ribulose 5-phosphate <=> D-Xylulose 5-phosphate (R01529, EC 5.1.3.1). Catalysed by ribulose-phosphate 3-epimerase: ELI_0012, ELI_4502.
Step 5: D-Ribulose 5-phosphate <=> D-Ribose 5-phosphate. D-Ribose 5-phosphate <=> D-Ribulose 5-phosphate (R01056, EC 5.3.1.6). Catalysed by ribose 5-phosphate isomerase B: ELI_4124, ELI_4297.

[Citrate cycle, first carbon oxidation, oxaloacetate => 2-oxoglutarate (module M00010, complete in this genome)]
Step 1: Oxaloacetate + Acetyl-CoA <=> Citrate. Citrate + CoA <=> Acetyl-CoA + H2O + Oxaloacetate (R00351, EC 2.3.3.1, 2.3.3.5). Catalysed by citrate synthase: ELI_2243.
Step 2: Citrate => Isocitrate. Citrate <=> cis-Aconitate + H2O (R01325, EC 4.2.1.3). Catalysed by aconitate hydratase: ELI_3864. Then: Isocitrate <=> cis-Aconitate + H2O (R01900, EC 4.2.1.3). Catalysed by aconitate hydratase: ELI_3864. Alternatively: Citrate <=> Isocitrate (R01324, EC 4.2.1.3). Catalysed by aconitate hydratase: ELI_3864.
Step 3: Isocitrate <=> 2-Oxoglutarate. Isocitrate + NAD+ <=> 2-Oxoglutarate + CO2 + NADH + H+ (R00709, EC 1.1.1.41). Catalysed by isocitrate dehydrogenase (NAD+): ELI_1525.

[Pyruvate oxidation, pyruvate => acetyl-CoA (module M00307, complete in this genome)]
Step 1: Pyruvate + Thiamin diphosphate => 2-(alpha-Hydroxyethyl)thiamine diphosphate. Reaction R00014. No gene is listed for this step.
Step 2: 2-(alpha-Hydroxyethyl)thiamine diphosphate + Enzyme N6-(lipoyl)lysine => [Dihydrolipoyllysine-residue acetyltransferase] S-acetyldihydrolipoyllysine + Thiamin diphosphate. Reaction R03270. No gene is listed for this step.
Step 3: [Dihydrolipoyllysine-residue acetyltransferase] S-acetyldihydrolipoyllysine => Acetyl-CoA + Enzyme N6-(dihydrolipoyl)lysine. Acetyl-CoA + Enzyme N6-(dihydrolipoyl)lysine <=> CoA + [Dihydrolipoyllysine-residue acetyltransferase] S-acetyldihydrolipoyllysine (R02569, EC 2.3.1.12). Catalysed by pyruvate dehydrogenase E2 component (dihydrolipoyllysine-residue acetyltransferase): ELI_1124.
* Alternative to steps 1-3: Pyruvate => Acetyl-CoA. Pyruvate + CoA + NAD+ <=> Acetyl-CoA + CO2 + NADH + H+ (R00209, EC 1.2.1.104). Catalysed by dihydrolipoyl dehydrogenase: ELI_0377, ELI_1125; pyruvate dehydrogenase E2 component (dihydrolipoyllysine-residue acetyltransferase): ELI_1124. Alternatively: 2 Reduced ferredoxin + Acetyl-CoA + CO2 + 2 H+ <=> 2 Oxidized ferredoxin + Pyruvate + CoA (R01196, EC 1.2.7.1, 1.2.7.11). Catalysed by pyruvate ferredoxin oxidoreductase alpha subunit: ELI_0279, ELI_2788; pyruvate ferredoxin oxidoreductase beta subunit: ELI_0280, ELI_2787; pyruvate ferredoxin oxidoreductase delta subunit: ELI_0278, ELI_2789; pyruvate ferredoxin oxidoreductase gamma subunit: ELI_0277, ELI_2790; 2-oxoglutarate/2-oxoacid ferredoxin oxidoreductase subunit alpha: ELI_0791, ELI_3455; 2-oxoglutarate/2-oxoacid ferredoxin oxidoreductase subunit beta: ELI_0790, ELI_3454; pyruvate-ferredoxin/flavodoxin oxidoreductase: ELI_1527. Alternatively: Pyruvate + CoA + Oxidized flavodoxin <=> Acetyl-CoA + CO2 + Reduced flavodoxin (R10866, EC 1.2.8.1). Catalysed by pyruvate-ferredoxin/flavodoxin oxidoreductase: ELI_1527.
Step 4: Enzyme N6-(dihydrolipoyl)lysine => Enzyme N6-(lipoyl)lysine. Enzyme N6-(dihydrolipoyl)lysine + NAD+ <=> Enzyme N6-(lipoyl)lysine + NADH + H+ (R07618, EC 1.8.1.4). Catalysed by dihydrolipoyl dehydrogenase: ELI_0377, ELI_1125.

[Cysteine biosynthesis, serine => cysteine (module M00021, complete in this genome)]
Step 1: L-Serine => O-Acetyl-L-serine. L-Serine + Acetyl-CoA <=> O-Acetyl-L-serine + CoA (R00586, EC 2.3.1.30). Catalysed by serine O-acetyltransferase: ELI_2577.
Step 2: O-Acetyl-L-serine + Hydrogen sulfide => L-Cysteine. O-Acetyl-L-serine + Hydrogen sulfide <=> L-Cysteine + Acetate (R00897, EC 2.5.1.47). Catalysed by cysteine synthase: ELI_0125, ELI_3635.

[Phosphate acetyltransferase-acetate kinase pathway, acetyl-CoA => acetate (module M00579, complete in this genome)]
Step 1: Acetyl-CoA <=> Acetyl phosphate. Acetyl-CoA + Orthophosphate <=> CoA + Acetyl phosphate (R00230, EC 2.3.1.8). Catalysed by putative phosphotransacetylase: ELI_2955, ELI_4077.
Step 2: Acetyl phosphate <=> Acetate. ATP + Acetate <=> ADP + Acetyl phosphate (R00315, EC 2.7.2.1). Catalysed by acetate kinase: ELI_2893.

[Reductive acetyl-CoA pathway (Wood-Ljungdahl pathway) (module M00377, partly present)]
Step 1: CO2 <=> CO. CO + H2O + 2 Oxidized ferredoxin <=> CO2 + 2 Reduced ferredoxin + 2 H+ (R07157, EC 1.2.7.4). Catalysed by anaerobic carbon-monoxide dehydrogenase iron sulfur subunit: ELI_1751, ELI_3686, ELI_4198; anaerobic carbon-monoxide dehydrogenase catalytic subunit: ELI_3603.
Step 2: From the substrate of step 1: CO2 => Formate. Reaction R00134 or R12754. No gene is listed for this step.
Step 3: Formate + Tetrahydrofolate => 10-Formyltetrahydrofolate. Tetrahydrofolate + Formate + ATP <=> ADP + Orthophosphate + 10-Formyltetrahydrofolate (R00943, EC 6.3.4.3). Catalysed by formate--tetrahydrofolate ligase: ELI_0372.
Step 4: 10-Formyltetrahydrofolate => 5,10-Methenyltetrahydrofolate. 5,10-Methenyltetrahydrofolate + H2O <=> 10-Formyltetrahydrofolate + H+ (R01655, EC 3.5.4.9). Catalysed by methylenetetrahydrofolate dehydrogenase (NADP+) / methenyltetrahydrofolate cyclohydrolase: ELI_0374; methenyltetrahydrofolate cyclohydrolase: ELI_0373.
Step 5: 5,10-Methenyltetrahydrofolate => 5,10-Methylenetetrahydrofolate. 5,10-Methylenetetrahydrofolate + NADP+ <=> 5,10-Methenyltetrahydrofolate + NADPH (R01220, EC 1.5.1.5). Catalysed by methylenetetrahydrofolate dehydrogenase (NADP+) / methenyltetrahydrofolate cyclohydrolase: ELI_0374.
Step 6: 5,10-Methylenetetrahydrofolate => 5-Methyltetrahydrofolate. 5-Methyltetrahydrofolate + NAD+ <=> 5,10-Methylenetetrahydrofolate + NADH + H+ (R07168, EC 1.5.1.54). Catalysed by methylenetetrahydrofolate reductase (NADH): ELI_0376, ELI_2371.
Step 7: CO + 5-Methyltetrahydrofolate => Tetrahydrofolate + Acetyl-CoA. 5-Methyltetrahydrofolate + Co(I) corrinoid protein + H+ <=> Methyl-Co(III) corrinoid protein + Tetrahydrofolate (R02289, EC 2.1.1.258). Catalysed by 5-methyltetrahydrofolate corrinoid/iron sulfur protein methyltransferase: ELI_0487, ELI_0560, ELI_2005, ELI_3604, ELI_3713. Then: Acetyl-CoA + Co(I) corrinoid protein + H+ <=> CO + Methyl-Co(III) corrinoid protein + CoA (R08433, EC 2.3.1.169). Catalysed by acetyl-CoA synthase: ELI_3601. Alternatively: Tetrahydrofolate + Acetyl-CoA <=> 5-Methyltetrahydrofolate + CoA + CO (R10243, EC 2.1.1.258, 2.3.1.169). Catalysed by acetyl-CoA decarbonylase/synthase, CODH/ACS complex subunit delta: ELI_3606; acetyl-CoA decarbonylase/synthase, CODH/ACS complex subunit gamma: ELI_3605; acetyl-CoA synthase: ELI_3601; 5-methyltetrahydrofolate corrinoid/iron sulfur protein methyltransferase: ELI_0487, ELI_0560, ELI_2005, ELI_3604, ELI_3713.

[Glycine cleavage system (module M00621, partly present)]
Step 1: Glycine + Lipoylprotein => [Protein]-S8-aminomethyldihydrolipoyllysine + CO2. Reaction R03425. No gene is listed for this step.
Step 2: [Protein]-S8-aminomethyldihydrolipoyllysine + Tetrahydrofolate <=> Dihydrolipoylprotein + 5,10-Methylenetetrahydrofolate + Ammonia (R04125, EC 2.1.2.10). Catalysed by glycine cleavage system T protein (aminomethyltransferase): ELI_0269.
Step 3: Dihydrolipoylprotein => Lipoylprotein. Dihydrolipoylprotein + NAD+ <=> Lipoylprotein + NADH + H+ (R03815, EC 1.8.1.4). Catalysed by dihydrolipoyl dehydrogenase: ELI_0377, ELI_1125.
Step 4: From the substrate of step 2: Glycine + Tetrahydrofolate => Ammonia + 5,10-Methylenetetrahydrofolate. Glycine + Tetrahydrofolate + NAD+ <=> 5,10-Methylenetetrahydrofolate + Ammonia + CO2 + NADH + H+ (R01221, EC 1.4.1.27). Catalysed by dihydrolipoyl dehydrogenase: ELI_0377, ELI_1125; glycine cleavage system T protein (aminomethyltransferase): ELI_0269; glycine cleavage system H protein: ELI_0243, ELI_0378, ELI_1725.

[Serine biosynthesis, glycerate-3P => serine (module M00020, partly present)]
Step 1: 3-Phospho-D-glycerate => 3-Phosphonooxypyruvate. 3-Phospho-D-glycerate + NAD+ <=> 3-Phosphonooxypyruvate + NADH + H+ (R01513, EC 1.1.1.95). Catalysed by D-3-phosphoglycerate dehydrogenase / 2-oxoglutarate reductase: ELI_0434, ELI_0529, ELI_0730.
Step 2: 3-Phosphonooxypyruvate => O-Phospho-L-serine. O-Phospho-L-serine + 2-Oxoglutarate <=> 3-Phosphonooxypyruvate + L-Glutamate (R04173, EC 2.6.1.52). Catalysed by phosphoserine aminotransferase: ELI_0729.
Step 3: O-Phospho-L-serine => L-Serine. Reaction R00582. No gene is listed for this step.

[Further reactions]
* Acetyl-CoA => Malonyl-CoA. ATP + Acetyl-CoA + HCO3- <=> ADP + Orthophosphate + Malonyl-CoA (R00742, EC 6.4.1.2). Catalysed by acetyl-CoA carboxylase, biotin carboxylase subunit: ELI_1606; acetyl-CoA carboxylase carboxyl transferase subunit alpha: ELI_1608; acetyl-CoA carboxylase carboxyl transferase subunit beta: ELI_1607; acetyl-CoA carboxylase biotin carboxyl carrier protein: ELI_1605.
* Fumarate <=> (S)-Malate. (S)-Malate <=> Fumarate + H2O (R01082, EC 4.2.1.2). Catalysed by fumarate hydratase subunit alpha: ELI_1697; fumarate hydratase subunit beta: ELI_1698.
* 4-Hydroxybutyryl-CoA <=> Crotonoyl-CoA. 4-Hydroxybutyryl-CoA <=> Crotonoyl-CoA + H2O (R10782, EC 4.2.1.120). Catalysed by 4-hydroxybutyryl-CoA dehydratase / vinylacetyl-CoA-Delta-isomerase: ELI_0281.
* Crotonoyl-CoA <=> (S)-3-Hydroxybutanoyl-CoA. (S)-3-Hydroxybutanoyl-CoA <=> Crotonoyl-CoA + H2O (R03026, EC 4.2.1.150). Catalysed by short-chain-enoyl-CoA hydratase: ELI_0538, ELI_3773.
* Acetoacetyl-CoA <=> Acetyl-CoA. 2 Acetyl-CoA <=> CoA + Acetoacetyl-CoA (R00238, EC 2.3.1.9). Catalysed by acetyl-CoA C-acetyltransferase: ELI_0537.
* D-Erythrose 4-phosphate + Glycerone phosphate => Sedoheptulose 1,7-bisphosphate. Sedoheptulose 1,7-bisphosphate <=> Glycerone phosphate + D-Erythrose 4-phosphate (R01829, EC 4.1.2.13). Catalysed by fructose-bisphosphate aldolase, class I: ELI_3469; fructose-bisphosphate aldolase, class II: ELI_0764, ELI_2861, ELI_3370, ELI_3929.
* Pyruvate => Phosphoenolpyruvate. ATP + Pyruvate + Orthophosphate <=> AMP + Phosphoenolpyruvate + Diphosphate (R00206, EC 2.7.9.1). Catalysed by pyruvate, orthophosphate dikinase: ELI_1710.
* Pyruvate => Oxaloacetate. ATP + Pyruvate + HCO3- <=> ADP + Orthophosphate + Oxaloacetate (R00344, EC 6.4.1.1). Catalysed by pyruvate carboxylase: ELI_0723.
* Succinyl-CoA <=> 2-Oxoglutarate. 2 Reduced ferredoxin + Succinyl-CoA + CO2 + 2 H+ <=> 2 Oxidized ferredoxin + 2-Oxoglutarate + CoA (R01197, EC 1.2.7.11, 1.2.7.3). Catalysed by 2-oxoglutarate/2-oxoacid ferredoxin oxidoreductase subunit alpha: ELI_0791, ELI_3455; 2-oxoglutarate/2-oxoacid ferredoxin oxidoreductase subunit beta: ELI_0790, ELI_3454; 2-oxoglutarate ferredoxin oxidoreductase subunit delta: ELI_3456; 2-oxoglutarate ferredoxin oxidoreductase subunit gamma: ELI_3453.
* Glycine => L-Serine. 5,10-Methylenetetrahydrofolate + Glycine + H2O <=> Tetrahydrofolate + L-Serine (R00945, EC 2.1.2.1). Catalysed by glycine hydroxymethyltransferase: ELI_0878, ELI_3291.
* D-Glycerate => 2-Phospho-D-glycerate. D-Glycerate + ATP <=> 2-Phospho-D-glycerate + ADP (R08572, EC 2.7.1.165). Catalysed by glycerate 2-kinase: ELI_2301.
* (S)-Malate <=> Pyruvate. (S)-Malate + NAD+ <=> Pyruvate + CO2 + NADH + H+ (R00214, EC 1.1.1.38). Catalysed by malate dehydrogenase (oxaloacetate-decarboxylating): ELI_1675.
* CO2 <=> Formylmethanofuran. Formylmethanofuran + 2 Oxidized ferredoxin + H2O <=> Methanofuran + 2 Reduced ferredoxin + CO2 + 2 H+ (R03015, EC 1.2.7.12). Catalysed by formylmethanofuran dehydrogenase subunit E: ELI_4462.
* Acetyl-CoA => 5-Methyl-5,6,7,8-tetrahydromethanopterin. Acetyl-CoA + 5,6,7,8-Tetrahydromethanopterin <=> CoA + 5-Methyl-5,6,7,8-tetrahydromethanopterin + CO (R09096). Catalysed by acetyl-CoA decarbonylase/synthase, CODH/ACS complex subunit delta: ELI_3606; acetyl-CoA decarbonylase/synthase, CODH/ACS complex subunit gamma: ELI_3605.
* Propanoyl-CoA => Propenoyl-CoA. Electron-transferring flavoprotein + Propanoyl-CoA <=> Reduced electron-transferring flavoprotein + Propenoyl-CoA (R04432, EC 1.3.8.1). Catalysed by butyryl-CoA dehydrogenase: ELI_0540, ELI_3771.
* Dimethylamine => 2-(Methylthio)ethanesulfonate. Dimethylamine + Coenzyme M <=> 2-(Methylthio)ethanesulfonate + Methylamine (R09999, EC 2.1.1.247, 2.1.1.249). Catalysed by dimethylamine corrinoid protein: ELI_0097, ELI_1065.
* Trimethylamine => 2-(Methylthio)ethanesulfonate. Trimethylamine + Coenzyme M <=> 2-(Methylthio)ethanesulfonate + Dimethylamine (R09124, EC 2.1.1.250). Catalysed by trimethylamine---corrinoid protein Co-methyltransferase: ELI_0064, ELI_0070, ELI_0073, ELI_0098, ELI_0114, ELI_0483, ELI_0486, ELI_0558, ELI_0894, ELI_0924, ELI_1062, ELI_2711, ELI_2712, ELI_2714, ELI_2715, ELI_2797, ELI_2812, ELI_2827, ELI_2830, ELI_3670, ELI_3674, ELI_3687, ELI_3693, ELI_3694, ELI_3711, ELI_4091, ELI_4230, ELI_4382, ELI_4544; trimethylamine corrinoid protein: ELI_0919.
* Methanol => 2-(Methylthio)ethanesulfonate. Methanol + Coenzyme M <=> 2-(Methylthio)ethanesulfonate + H2O (R09098, EC 2.1.1.90). Catalysed by methanol---5-hydroxybenzimidazolylcobamide Co-methyltransferase: ELI_2003.
* CO => Acetyl-CoA. Acetyl-CoA + Tetrahydrosarcinapterin <=> CoA + 5-Methyl-H4SPT + CO (R10219). Catalysed by acetyl-CoA decarbonylase/synthase, CODH/ACS complex subunit delta: ELI_3606; acetyl-CoA decarbonylase/synthase, CODH/ACS complex subunit gamma: ELI_3605.
* D-Ribose 5-phosphate <=> 5-Phospho-alpha-D-ribose 1-diphosphate. ATP + D-Ribose 5-phosphate <=> AMP + 5-Phospho-alpha-D-ribose 1-diphosphate (R01049, EC 2.7.6.1). Catalysed by ribose-phosphate pyrophosphokinase: ELI_3798.
* 2-Oxoglutarate <=> L-Glutamate. L-Glutamate + NADP+ + H2O <=> 2-Oxoglutarate + Ammonia + NADPH + H+ (R00248, EC 1.4.1.3). Catalysed by glutamate dehydrogenase (NAD(P)+): ELI_0283.
* (Z)-But-2-ene-1,2,3-tricarboxylate <=> (2S,3R)-3-Hydroxybutane-1,2,3-tricarboxylate. (2S,3R)-3-Hydroxybutane-1,2,3-tricarboxylate <=> (Z)-But-2-ene-1,2,3-tricarboxylate + H2O (R04425, EC 4.2.1.99). Catalysed by aconitate hydratase A / 2-methylisocitrate dehydratase: ELI_3864.
* D-Glyceraldehyde => D-Glycerate. D-Glyceraldehyde + H2O + Oxidized ferredoxin <=> D-Glycerate + H+ + Reduced ferredoxin (R08571, EC 1.2.7.5). Catalysed by aldehyde:ferredoxin oxidoreductase: ELI_0332, ELI_1752, ELI_3389.
* Butanoyl-CoA => Crotonoyl-CoA. Butanoyl-CoA + FAD <=> FADH2 + Crotonoyl-CoA (R01175, EC 1.3.8.1). Catalysed by butyryl-CoA dehydrogenase: ELI_0540, ELI_3771.
* (S)-3-Hydroxybutanoyl-CoA <=> Acetoacetyl-CoA. (S)-3-Hydroxybutanoyl-CoA + NADP+ <=> Acetoacetyl-CoA + NADPH + H+ (R01976, EC 1.1.1.157). Catalysed by 3-hydroxybutyryl-CoA dehydrogenase: ELI_0539.
* D-Glyceraldehyde 3-phosphate => 3-Phospho-D-glycerate. D-Glyceraldehyde 3-phosphate + NADP+ + H2O <=> 3-Phospho-D-glycerate + NADPH + H+ (R01058, EC 1.2.1.9). Catalysed by glyceraldehyde-3-phosphate dehydrogenase (NADP+): ELI_1528.
* 2-Oxoglutarate => Succinyl-CoA. 2-Oxoglutarate + CoA + NAD+ <=> Succinyl-CoA + CO2 + NADH + H+ (R08549, EC 1.2.1.105). Catalysed by dihydrolipoyl dehydrogenase: ELI_0377, ELI_1125.
* alpha-D-Glucose 6-phosphate <=> beta-D-Fructose 6-phosphate (R02740, EC 5.3.1.9). Catalysed by glucose-6-phosphate isomerase: ELI_1509.
* L-Serine => Ammonia + Pyruvate. L-Serine <=> Pyruvate + Ammonia (R00220, EC 4.3.1.17, 4.3.1.19). Catalysed by L-serine dehydratase: ELI_0322, ELI_1345, ELI_1346; threonine dehydratase: ELI_2199.
* Ammonia => Carbamoyl phosphate. ATP + Ammonia + HCO3- <=> ADP + Carbamoyl phosphate + H2O (R00150, EC 2.7.2.2). Catalysed by carbamate kinase: ELI_2441.
* Formylmethanofuran => Formate. Formylmethanofuran + H2O <=> Formate + Methanofuran (R08060, EC 1.2.7.12). Catalysed by formylmethanofuran dehydrogenase subunit E: ELI_4462.
* Formate => CO2. Formate + NAD+ <=> H+ + CO2 + NADH (R00519, EC 1.17.1.9). Catalysed by formate dehydrogenase major subunit: ELI_3306.
* Links beta-D-Glucose and D-Glucono-1,5-lactone. beta-D-Glucose + NAD+ <=> D-Glucono-1,5-lactone + NADH + H+ (R01520, EC 1.1.1.47). Catalysed by glucose 1-dehydrogenase: ELI_2939.
* D-Glucono-1,5-lactone => D-Gluconic acid. D-Glucono-1,5-lactone + H2O <=> D-Gluconic acid (R01519, EC 3.1.1.17). Catalysed by gluconolactonase: ELI_2936.
* Links beta-D-Glucose and D-Glucono-1,5-lactone. beta-D-Glucose + NADP+ <=> D-Glucono-1,5-lactone + NADPH + H+ (R01521, EC 1.1.1.47). Catalysed by glucose 1-dehydrogenase: ELI_2939.

[Modules complete in this genome]
* Cysteine biosynthesis, serine => cysteine (M00021)
* Citrate cycle, first carbon oxidation, oxaloacetate => 2-oxoglutarate (M00010)
* Glycolysis, core module involving three-carbon compounds (M00002)
* PRPP biosynthesis, ribose-5P => PRPP (M00005)
* Glycolysis (Embden-Meyerhof pathway), glucose => pyruvate (M00001)
* Pentose phosphate pathway, non-oxidative phase, fructose-6P => ribose-5P (M00007)
* Phosphate acetyltransferase-acetate kinase pathway, acetyl-CoA => acetate (M00579)
* Pyruvate oxidation, pyruvate => acetyl-CoA (M00307)
